mycoides_protein (tomstoten/bionetwork_project): Amino sugar and nucleotide sugar metabolism
Organism: an organism or community that the file does not name
7 reactions and 8 genes.
The model file names no subsystems; reactions are grouped by the subsystem or pathway that their identifiers have in BiGG, VMH, KEGG or MetaCyc, so a group may be only a fragment of its pathway.
The model names genes by KEGG entries, such as mml:MLC_1170. These are probably homologs, not this organism's own genes.

1. Protein-N(pai)-phosphohistidine:sugar N(pai)-phosphotransferase, EC 2.7.1.69
   N-Acetyl-beta-D-glucosamine + Protein N-pros-phosphohistidine <-> N-Acetyl-D-glucosamine 6-phosphate + Protein histidine  (cytosol)
   Genes: mml:MLC_1170

2. N-Acetyl-D-glucosamine-6-phosphate amidohydrolase, EC 3.5.1.25
   H2O + N-Acetyl-D-glucosamine 6-phosphate <-> Acetate + D-Glucosamine phosphate  (cytosol)
   Genes: mml:MLC_5140

3. D-Glucosamine-6-Phosphate Aminohydrolase (Ketol Isomerizing), EC 3.5.99.6
   D-Glucosamine phosphate + H2O <-> 6-O-phosphonato-beta-D-fructofuranose + NH3  (cytosol)
   Genes: mml:MLC_7430

4. N-Acetyl-D-glucosamine 6-phosphate 2-epimerase, EC 5.1.3.9
   N-Acetyl-D-glucosamine 6-phosphate <-> N-Acetylmannosamine 6-phosphate  (cytosol)
   Genes: mmy:MSC_0555

5. N-Acetylmuramate 6-Phosphate Hydro-Lyase (N-Acetyl-D-Glucosamine 6-Phosphate Forming), EC 4.2.1.126
   2-acetamido-3-O-[(1R)-1-carboxylatoethyl]-2-deoxy-6-O-phosphonato-beta-D-glucopyranose + H2O <-> D-Lactate + N-Acetyl-D-glucosamine 6-phosphate  (cytosol)
   Genes: mml:MLC_2880

6. Protein-N(pai)-phosphohistidine:sugar N(pai)-phosphotransferase, EC 2.7.1.69
   N-Acetylmuramate + Protein N-pros-phosphohistidine <-> Protein histidine + 2-acetamido-3-O-[(1R)-1-carboxylatoethyl]-2-deoxy-6-O-phosphonato-beta-D-glucopyranose  (cytosol)
   Genes: mml:MLC_2630 or mml:MLC_2870

7. N-Acetylneuraminate pyruvate-lyase (N-acetyl-D-mannosamine-forming), EC 4.1.3.3
   5-acetamido-3,5-dideoxy-D-glycero-beta-D-galacto-non-2-ulopyranosonate <-> N-Acetyl-D-mannosamine + Pyruvate  (cytosol)
   Genes: mmy:MSC_0559